Path2Models BMID000000141496: N-Glycan biosynthesis
Organism: Leadbetterella byssophila (strain DSM 17132 / KACC 11308 / 4M15)
1 reaction and 1 gene.
The model assigns no subsystems; reactions are grouped by the KEGG pathway of their KEGG reaction, so a group may be only a fragment of its pathway. Arrows are two-way because the pipeline did not curate directions.

1. GDPmannose:dolichyl-phosphate O-beta-D-mannosyltransferase, EC 2.4.1.83
   H(+) + GDP-alpha-D-mannose + Dolichyl phosphate <-> Dolichyl phosphate D-mannose + GDP(2-)  (intracellular)
   Genes: Lbys_2651